Bacillus_sp._bc15_proteins_newids (pranjan77/syncom_tests): Pentose phosphate pathway
Organism: Bacillus sp. bc15
6 reactions and 6 genes.
The model file names no subsystems; reactions are grouped by the subsystem or pathway that their identifiers have in BiGG, VMH, KEGG or MetaCyc, so a group may be only a fragment of its pathway.

- 2-Dehydro-3-deoxy-D-gluconate 6-phosphate => Glyceraldehyde 3-phosphate + Pyruvate in the cytosol. 2-dehydro-3-deoxy-phosphogluconate aldolase (EC 4.1.2.14, 4.1.2.55), no gene assigned.
- D-Erythrose 4-phosphate + D-Xylulose 5-phosphate <=> D-Fructose 6-phosphate + Glyceraldehyde 3-phosphate in the cytosol. Transketolase (EC 2.2.1.1), encoded by Bacillus_sp__bc15_BUA87_RS08435 or Bacillus_sp__bc15_BUA87_RS27315.
- D-Glucose 6-phosphate + NADP+ <=> 6-phospho-D-glucono-1,5-lactone + H+ + NADPH in the cytosol. Glucose 6-phosphate dehydrogenase (EC 1.1.1.363, 1.1.1.49), encoded by Bacillus_sp__bc15_BUA87_RS08440.
- 6-phospho-D-glucono-1,5-lactone + H2O => 6-Phospho-D-gluconate + H+ in the cytosol. 6-phosphogluconolactonase (EC 3.1.1.31), encoded by Bacillus_sp__bc15_BUA87_RS08410.
- D-Glucose 6-phosphate <=> Beta D glucose 6 phosphate in the cytosol. Glucose 6 phosphate isomerase (EC 5.1.3.15, 5.3.1.9), encoded by Bacillus_sp__bc15_BUA87_RS21885.
- D-Ribulose 5-phosphate <=> D-Xylulose 5-phosphate in the cytosol. Ribulose 5-phosphate 3-epimerase (EC 5.1.3.1), encoded by Bacillus_sp__bc15_BUA87_RS19920.